Pathway: Folate biosynthesis - Bifidobacterium animalis subsp. lactis AD011
KEGG pathway bla00790
Organism: Bifidobacterium animalis subsp. lactis AD011 (Prokaryotes > Bacteria > Actinomycetota > Bifidobacterium)
Derived from the reference map by orthology, which does not show that the pathway is active here.
Class: Metabolism > Metabolism of cofactors and vitamins

[Reactions]
7,8-Dihydroneopterin => 6-(Hydroxymethyl)-7,8-dihydropterin. 7,8-Dihydroneopterin <=> Glycolaldehyde + 6-(Hydroxymethyl)-7,8-dihydropterin (R03504, EC 4.1.2.25). Catalysed by dihydroneopterin aldolase / 2-amino-4-hydroxy-6-hydroxymethyldihydropteridine diphosphokinase: sulD (BLA_0475).
6-(Hydroxymethyl)-7,8-dihydropterin => 6-Hydroxymethyl-7,8-dihydropterin diphosphate. ATP + 6-(Hydroxymethyl)-7,8-dihydropterin <=> AMP + 6-Hydroxymethyl-7,8-dihydropterin diphosphate (R03503, EC 2.7.6.3). Catalysed by dihydroneopterin aldolase / 2-amino-4-hydroxy-6-hydroxymethyldihydropteridine diphosphokinase: sulD.
Dihydropteroate => Dihydrofolate. ATP + Dihydropteroate + L-Glutamate <=> ADP + Orthophosphate + Dihydrofolate (R02237, EC 6.3.2.12, 6.3.2.17). Catalysed by dihydrofolate synthase / folylpolyglutamate synthase: folC (BLA_0748).
Dihydrofolate <=> Tetrahydrofolate. Tetrahydrofolate + NAD+ <=> Dihydrofolate + NADH + H+ (R00936, EC 1.5.1.3). Catalysed by dihydrofolate reductase: dfrA (BLA_0435).
Dihydrofolate <=> Tetrahydrofolate. Tetrahydrofolate + NADP+ <=> Dihydrofolate + NADPH + H+ (R00939, EC 1.5.1.3). Catalysed by dihydrofolate reductase: dfrA.
Dihydrofolate <=> Folate. Dihydrofolate + NAD+ <=> Folate + NADH + H+ (R02235, EC 1.5.1.3). Catalysed by dihydrofolate reductase: dfrA.
Folate => Tetrahydrofolate. Tetrahydrofolate + 2 NAD+ <=> Folate + 2 NADH + 2 H+ (R00937, EC 1.5.1.3). Catalysed by dihydrofolate reductase: dfrA.
Tetrahydrofolate <=> THF-L-glutamate. ATP + Tetrahydrofolate + L-Glutamate <=> ADP + Orthophosphate + THF-L-glutamate (R00942, EC 6.3.2.17). Catalysed by dihydrofolate synthase / folylpolyglutamate synthase: folC.
Folate => Tetrahydrofolate. Tetrahydrofolate + 2 NADP+ <=> Folate + 2 NADPH + 2 H+ (R00940, EC 1.5.1.3). Catalysed by dihydrofolate reductase: dfrA.
Dihydrofolate <=> Folate. Dihydrofolate + NADP+ <=> Folate + NADPH + H+ (R02236, EC 1.5.1.3). Catalysed by dihydrofolate reductase: dfrA.
7,8-Dihydrobiopterin => Tetrahydrobiopterin. Tetrahydrobiopterin + NADP+ <=> 7,8-Dihydrobiopterin + NADPH + H+ (R11765, EC 1.5.1.3). Catalysed by dihydrofolate reductase: dfrA.
Chorismate => 4-Amino-4-deoxychorismate. Chorismate + L-Glutamine <=> 4-Amino-4-deoxychorismate + L-Glutamate (R01716, EC 2.6.1.85). Catalysed by para-aminobenzoate synthetase component II: pabA (BLA_0074).
THF-polyglutamate <=> THF-polyglutamate. ATP + THF-polyglutamate(n) + L-Glutamate <=> ADP + Orthophosphate + THF-polyglutamate(n+1) (R04241, EC 6.3.2.17). Catalysed by dihydrofolate synthase / folylpolyglutamate synthase: folC.
